Metabolic pathways - Spiroplasma chinense (part 1 of 2)
KEGG pathway schi01100
Organism: Spiroplasma chinense (Prokaryotes > Bacteria > Mycoplasmatota > Spiroplasma)
Derived from the reference map by orthology, which does not show that the pathway is active here.
Class: Pathway map

Glycolysis (Embden-Meyerhof pathway), glucose => pyruvate (module M00001, complete in this genome)
(1) alpha-D-Glucose <=> alpha-D-Glucose 6-phosphate. ATP + alpha-D-Glucose <=> ADP + alpha-D-Glucose 6-phosphate (R01786, EC 2.7.1.2). Catalysed by glucokinase: glk (SCHIN_v1c02750), glk (SCHIN_v1c03140), glk (SCHIN_v1c03500), glk (SCHIN_v1c06590).
(2) alpha-D-Glucose 6-phosphate <=> D-Fructose 6-phosphate (R13199, EC 5.3.1.9). Catalysed by glucose-6-phosphate isomerase: pgi (SCHIN_v1c09360).
(3) D-Fructose 6-phosphate <=> D-Fructose 1,6-bisphosphate. ATP + D-Fructose 6-phosphate <=> ADP + D-Fructose 1,6-bisphosphate (R00756, EC 2.7.1.11). Catalysed by 6-phosphofructokinase 1: pfkA (SCHIN_v1c03380).
(4) D-Fructose 1,6-bisphosphate <=> Glycerone phosphate + D-Glyceraldehyde 3-phosphate (R01068, EC 4.1.2.13). Catalysed by fructose-bisphosphate aldolase, class II: fbaA (SCHIN_v1c11880).
(5) Glycerone phosphate <=> D-Glyceraldehyde 3-phosphate. D-Glyceraldehyde 3-phosphate <=> Glycerone phosphate (R01015, EC 5.3.1.1). Catalysed by triosephosphate isomerase (TIM): tpiA (SCHIN_v1c02940).
(6) D-Glyceraldehyde 3-phosphate <=> 3-Phospho-D-glyceroyl phosphate. D-Glyceraldehyde 3-phosphate + Orthophosphate + NAD+ <=> 3-Phospho-D-glyceroyl phosphate + NADH + H+ (R01061, EC 1.2.1.12). Catalysed by glyceraldehyde 3-phosphate dehydrogenase (phosphorylating): gap (SCHIN_v1c10120).
(7) 3-Phospho-D-glyceroyl phosphate <=> 3-Phospho-D-glycerate. ATP + 3-Phospho-D-glycerate <=> ADP + 3-Phospho-D-glyceroyl phosphate (R01512, EC 2.7.2.3). Catalysed by phosphoglycerate kinase: pgk (SCHIN_v1c10090).
(8) 3-Phospho-D-glycerate <=> 2-Phospho-D-glycerate. 2-Phospho-D-glycerate <=> 3-Phospho-D-glycerate (R01518, EC 5.4.2.12). Catalysed by 2,3-bisphosphoglycerate-independent phosphoglycerate mutase: gpmI (SCHIN_v1c02960).
(9) 2-Phospho-D-glycerate <=> Phosphoenolpyruvate. 2-Phospho-D-glycerate <=> Phosphoenolpyruvate + H2O (R00658, EC 4.2.1.11). Catalysed by enolase 1/2/3: eno (SCHIN_v1c03310).
(10) Phosphoenolpyruvate <=> Pyruvate. ATP + Pyruvate <=> ADP + Phosphoenolpyruvate (R00200, EC 2.7.1.40). Catalysed by pyruvate kinase: pyk (SCHIN_v1c03390), pyk (SCHIN_v1c03430).

Coenzyme A biosynthesis, pantothenate => CoA (module M00120, complete in this genome)
(1) Pantothenate <=> D-4'-Phosphopantothenate. ATP + Pantothenate <=> ADP + D-4'-Phosphopantothenate (R03018, EC 2.7.1.33). Catalysed by type III pantothenate kinase: coaX (SCHIN_v1c10580).
(2) D-4'-Phosphopantothenate <=> (R)-4'-Phosphopantothenoyl-L-cysteine. CTP + D-4'-Phosphopantothenate + L-Cysteine <=> CMP + Diphosphate + (R)-4'-Phosphopantothenoyl-L-cysteine (R04231, EC 6.3.2.5). Catalysed by phosphopantothenoylcysteine decarboxylase / phosphopantothenate---cysteine ligase: coaBC (SCHIN_v1c06300).
(3) (R)-4'-Phosphopantothenoyl-L-cysteine <=> Pantetheine 4'-phosphate. (R)-4'-Phosphopantothenoyl-L-cysteine <=> Pantetheine 4'-phosphate + CO2 (R03269, EC 4.1.1.36). Catalysed by phosphopantothenoylcysteine decarboxylase / phosphopantothenate---cysteine ligase: coaBC.
(4) Pantetheine 4'-phosphate <=> Dephospho-CoA. ATP + Pantetheine 4'-phosphate <=> Diphosphate + Dephospho-CoA (R03035, EC 2.7.7.3). Catalysed by pantetheine-phosphate adenylyltransferase: coaD (SCHIN_v1c10570).
(5) Dephospho-CoA <=> CoA. ATP + Dephospho-CoA <=> ADP + CoA (R00130, EC 2.7.1.24). Catalysed by dephospho-CoA kinase: coaE (SCHIN_v1c06880).

Phosphate acetyltransferase-acetate kinase pathway, acetyl-CoA => acetate (module M00579, complete in this genome)
(1) Acetyl-CoA <=> Acetyl phosphate. Acetyl-CoA + Orthophosphate <=> CoA + Acetyl phosphate (R00230, EC 2.3.1.8). Catalysed by phosphate acetyltransferase: eutD (SCHIN_v1c10560).
(2) Acetyl phosphate <=> Acetate. ATP + Acetate <=> ADP + Acetyl phosphate (R00315, EC 2.7.2.1). Catalysed by acetate kinase: ackA (SCHIN_v1c10550).

Reductive pentose phosphate cycle (Calvin cycle) (module M00165, partly present)
(1) CO2 + D-Ribulose 1,5-bisphosphate <=> 3-Phospho-D-glycerate. Reaction R00024. No gene is listed for this step.
(2) 3-Phospho-D-glycerate <=> 3-Phospho-D-glyceroyl phosphate. Reaction R01512 (pgk), as in step 7 of module M00001.
(3) 3-Phospho-D-glyceroyl phosphate <=> D-Glyceraldehyde 3-phosphate. Reaction R01061 (gap), as in step 6 of module M00001.
(4) D-Glyceraldehyde 3-phosphate <=> Glycerone phosphate. Reaction R01015 (tpiA), as in step 5 of module M00001.
(5) D-Glyceraldehyde 3-phosphate + Glycerone phosphate <=> D-Fructose 1,6-bisphosphate. Reaction R01068 (fbaA), as in step 4 of module M00001.
(6) D-Fructose 1,6-bisphosphate <=> D-Fructose 6-phosphate. Reaction R00762. No gene is listed for this step.
(7) D-Fructose 6-phosphate + D-Glyceraldehyde 3-phosphate <=> D-Erythrose 4-phosphate + D-Xylulose 5-phosphate (R01067, EC 2.2.1.1). Catalysed by transketolase: tkt (SCHIN_v1c06640).
(8) D-Erythrose 4-phosphate + Glycerone phosphate <=> Sedoheptulose 1,7-bisphosphate. Sedoheptulose 1,7-bisphosphate <=> Glycerone phosphate + D-Erythrose 4-phosphate (R01829, EC 4.1.2.13). Catalysed by fructose-bisphosphate aldolase, class II: fbaA.
(9) From the product of step 7: D-Erythrose 4-phosphate + D-Fructose 6-phosphate <=> Sedoheptulose 7-phosphate + D-Glyceraldehyde 3-phosphate. Reaction R08575. No gene is listed for this step.
(10) From the product of step 8: Sedoheptulose 1,7-bisphosphate <=> Sedoheptulose 7-phosphate. Reaction R01845. No gene is listed for this step.
(11) Sedoheptulose 7-phosphate + D-Glyceraldehyde 3-phosphate <=> D-Ribose 5-phosphate + D-Xylulose 5-phosphate (R01641, EC 2.2.1.1). Catalysed by transketolase: tkt.
(12) D-Ribose 5-phosphate <=> D-Ribulose 5-phosphate (R01056, EC 5.3.1.6). Catalysed by ribose 5-phosphate isomerase B: rpiB (SCHIN_v1c00670).
(13) From the product of step 11: D-Xylulose 5-phosphate <=> D-Ribulose 5-phosphate. D-Ribulose 5-phosphate <=> D-Xylulose 5-phosphate (R01529, EC 5.1.3.1). Catalysed by ribulose-phosphate 3-epimerase: rpe (SCHIN_v1c09910).
(14) D-Ribulose 5-phosphate <=> D-Ribulose 1,5-bisphosphate. Reaction R01523. No gene is listed for this step.

Pentose phosphate pathway (Pentose phosphate cycle) (module M00004, partly present)
(1) beta-D-Glucose 6-phosphate <=> D-Glucono-1,5-lactone 6-phosphate. Reaction R02736 or R10907. No gene is listed for this step.
(2) D-Glucono-1,5-lactone 6-phosphate <=> 6-Phospho-D-gluconate. Reaction R02035. No gene is listed for this step.
(3) 6-Phospho-D-gluconate <=> D-Ribulose 5-phosphate. 6-Phospho-D-gluconate + NADP+ <=> D-Ribulose 5-phosphate + CO2 + NADPH + H+ (R01528, EC 1.1.1.44). Catalysed by 6-phosphogluconate dehydrogenase: gntZ (SCHIN_v1c09660). Alternatively: 6-Phospho-D-gluconate + NAD+ <=> D-Ribulose 5-phosphate + CO2 + NADH + H+ (R10221, EC 1.1.1.343). Catalysed by 6-phosphogluconate dehydrogenase: gntZ.
(4) D-Ribulose 5-phosphate <=> D-Xylulose 5-phosphate. Reaction R01529 (rpe), as in step 13 of module M00165.
(5) From the product of step 3: D-Ribulose 5-phosphate <=> D-Ribose 5-phosphate. Reaction R01056 (rpiB), as in step 12 of module M00165.
(6) D-Ribose 5-phosphate + D-Xylulose 5-phosphate <=> Sedoheptulose 7-phosphate + D-Glyceraldehyde 3-phosphate. Reaction R01641 (tkt), as in step 11 of module M00165.
(7) Sedoheptulose 7-phosphate + D-Glyceraldehyde 3-phosphate <=> D-Erythrose 4-phosphate + D-Fructose 6-phosphate. Reaction R08575. No gene is listed for this step.
(8) D-Erythrose 4-phosphate + D-Xylulose 5-phosphate <=> D-Fructose 6-phosphate + D-Glyceraldehyde 3-phosphate. Reaction R01067 (tkt), as in step 7 of module M00165.
(9) D-Fructose 6-phosphate <=> alpha-D-Glucose 6-phosphate. Reaction R13199 (pgi), as in step 2 of module M00001.
(10) alpha-D-Glucose 6-phosphate <=> beta-D-Glucose 6-phosphate (R02739, EC 5.3.1.9). Catalysed by glucose-6-phosphate isomerase: pgi.

C5 isoprenoid biosynthesis, non-mevalonate pathway (module M00096, partly present)
(1) D-Glyceraldehyde 3-phosphate + Pyruvate <=> 1-Deoxy-D-xylulose 5-phosphate. Pyruvate + D-Glyceraldehyde 3-phosphate <=> 1-Deoxy-D-xylulose 5-phosphate + CO2 (R05636, EC 2.2.1.7). Catalysed by 1-deoxy-D-xylulose-5-phosphate synthase: dxs (SCHIN_v1c06670), dxs (SCHIN_v1c06820).
(2) 1-Deoxy-D-xylulose 5-phosphate <=> 2-C-Methyl-D-erythritol 4-phosphate. 2-C-Methyl-D-erythritol 4-phosphate + NADP+ <=> 1-Deoxy-D-xylulose 5-phosphate + NADPH + H+ (R05688, EC 1.1.1.267). Catalysed by 1-deoxy-D-xylulose-5-phosphate reductoisomerase: dxr (SCHIN_v1c08700).
(3) 2-C-Methyl-D-erythritol 4-phosphate <=> 4-(Cytidine 5'-diphospho)-2-C-methyl-D-erythritol. 2-C-Methyl-D-erythritol 4-phosphate + CTP <=> 4-(Cytidine 5'-diphospho)-2-C-methyl-D-erythritol + Diphosphate (R05633, EC 2.7.7.60). Catalysed by 2-C-methyl-D-erythritol 4-phosphate cytidylyltransferase: ispD (SCHIN_v1c00220).
(4) 4-(Cytidine 5'-diphospho)-2-C-methyl-D-erythritol <=> 2-Phospho-4-(cytidine 5'-diphospho)-2-C-methyl-D-erythritol. 4-(Cytidine 5'-diphospho)-2-C-methyl-D-erythritol + ATP <=> 2-Phospho-4-(cytidine 5'-diphospho)-2-C-methyl-D-erythritol + ADP (R05634, EC 2.7.1.148). Catalysed by 4-diphosphocytidyl-2-C-methyl-D-erythritol kinase: ispE (SCHIN_v1c12130).
(5) 2-Phospho-4-(cytidine 5'-diphospho)-2-C-methyl-D-erythritol <=> 2-C-Methyl-D-erythritol 2,4-cyclodiphosphate. 2-Phospho-4-(cytidine 5'-diphospho)-2-C-methyl-D-erythritol <=> 2-C-Methyl-D-erythritol 2,4-cyclodiphosphate + CMP (R05637, EC 4.6.1.12). Catalysed by 2-C-methyl-D-erythritol 2,4-cyclodiphosphate synthase: ispF (SCHIN_v1c11960).
(6) 2-C-Methyl-D-erythritol 2,4-cyclodiphosphate <=> 1-Hydroxy-2-methyl-2-butenyl 4-diphosphate. 2-C-Methyl-D-erythritol 2,4-cyclodiphosphate + 2 Reduced ferredoxin <=> 1-Hydroxy-2-methyl-2-butenyl 4-diphosphate + H2O + 2 Oxidized ferredoxin (R08689, EC 1.17.7.1). Catalysed by (E)-4-hydroxy-3-methylbut-2-enyl-diphosphate synthase: ispG (SCHIN_v1c04000). Alternatively: 1-Hydroxy-2-methyl-2-butenyl 4-diphosphate + H2O + Oxidized flavodoxin <=> 2-C-Methyl-D-erythritol 2,4-cyclodiphosphate + Reduced flavodoxin (R10859, EC 1.17.7.3). Catalysed by (E)-4-hydroxy-3-methylbut-2-enyl-diphosphate synthase: ispG.
(7) 1-Hydroxy-2-methyl-2-butenyl 4-diphosphate <=> Isopentenyl diphosphate. 1-Hydroxy-2-methyl-2-butenyl 4-diphosphate + 2 Reduced ferredoxin + 2 H+ <=> Isopentenyl diphosphate + 2 Oxidized ferredoxin + H2O (R05884, EC 1.17.7.4). Catalysed by 4-hydroxy-3-methylbut-2-en-1-yl diphosphate reductase: ispH (SCHIN_v1c08490).
(8) Isopentenyl diphosphate <=> Dimethylallyl diphosphate. Reaction R01123. No gene is listed for this step.

Guanine ribonucleotide biosynthesis, IMP => GDP,GTP (module M00050, partly present)
(1) IMP <=> Xanthosine 5'-phosphate. IMP + NAD+ + H2O <=> Xanthosine 5'-phosphate + NADH + H+ (R01130, EC 1.1.1.205). Catalysed by IMP dehydrogenase: guaB (SCHIN_v1c05700).
(2) Xanthosine 5'-phosphate <=> GMP. ATP + Xanthosine 5'-phosphate + Ammonia <=> AMP + Diphosphate + GMP (R01230, EC 6.3.5.2). Catalysed by GMP synthase (glutamine-hydrolysing): guaA (SCHIN_v1c05690). Alternatively: ATP + Xanthosine 5'-phosphate + L-Glutamine + H2O <=> AMP + Diphosphate + GMP + L-Glutamate (R01231, EC 6.3.5.2). Catalysed by GMP synthase (glutamine-hydrolysing): guaA.
(3) GMP <=> GDP. ATP + GMP <=> ADP + GDP (R00332, EC 2.7.4.8). Catalysed by guanylate kinase: gmk (SCHIN_v1c09980).
(4) GDP <=> GTP. Reaction R00330. No gene is listed for this step.

Deoxyribonucleotide biosynthesis, ADP/GDP/CDP/UDP => dATP/dGTP/dCTP/dUTP (module M00053, partly present)
(1) ADP <=> dADP. dADP + Thioredoxin disulfide + H2O <=> Thioredoxin + ADP (R02017, EC 1.17.4.1). Catalysed by ribonucleoside-diphosphate reductase alpha chain: nrdA (SCHIN_v1c01660), nrdA (SCHIN_v1c10900); ribonucleoside-diphosphate reductase beta chain: nrdB (SCHIN_v1c01680).
(2) dADP <=> dATP. Reaction R01137. No gene is listed for this step.
(3) New starting compound: GDP <=> dGDP. dGDP + Thioredoxin disulfide + H2O <=> GDP + Thioredoxin (R02019, EC 1.17.4.1). Catalysed by ribonucleoside-diphosphate reductase alpha chain: nrdA; ribonucleoside-diphosphate reductase beta chain: nrdB.
(4) dGDP <=> dGTP. Reaction R01857. No gene is listed for this step.
(5) New starting compound: CDP <=> dCDP. dCDP + Thioredoxin disulfide + H2O <=> Thioredoxin + CDP (R02024, EC 1.17.4.1). Catalysed by ribonucleoside-diphosphate reductase alpha chain: nrdA; ribonucleoside-diphosphate reductase beta chain: nrdB.
(6) dCDP <=> dCTP. Reaction R02326. No gene is listed for this step.
(7) New starting compound: UDP <=> dUDP. dUDP + Thioredoxin disulfide + H2O <=> Thioredoxin + UDP (R02018, EC 1.17.4.1). Catalysed by ribonucleoside-diphosphate reductase alpha chain: nrdA; ribonucleoside-diphosphate reductase beta chain: nrdB.
(8) dUDP <=> dUTP. Reaction R02331. No gene is listed for this step.

Ascorbate degradation, ascorbate => D-xylulose-5P (module M00550, partly present)
(1) Ascorbate <=> L-Ascorbate 6-phosphate. Protein N(pi)-phospho-L-histidine + Ascorbate <=> Protein histidine + L-Ascorbate 6-phosphate (R07671, EC 2.7.1.194). Catalysed by ascorbate PTS system EIIA or EIIAB component: ulaC (SCHIN_v1c08100); ascorbate PTS system EIIB component: ulaB (SCHIN_v1c08110).
(2) L-Ascorbate 6-phosphate <=> 3-Dehydro-L-gulonate 6-phosphate. Reaction R07677. No gene is listed for this step.
(3) 3-Dehydro-L-gulonate 6-phosphate <=> L-Xylulose 5-phosphate. 3-Dehydro-L-gulonate 6-phosphate + H+ <=> L-Xylulose 5-phosphate + CO2 (R07125, EC 4.1.1.85). Catalysed by 3-dehydro-L-gulonate-6-phosphate decarboxylase: ulaD (SCHIN_v1c08090).
(4) L-Xylulose 5-phosphate <=> L-Ribulose 5-phosphate. L-Ribulose 5-phosphate <=> L-Xylulose 5-phosphate (R03244, EC 5.1.3.22). Catalysed by L-ribulose-5-phosphate 3-epimerase: ulaE (SCHIN_v1c08080).
(5) L-Ribulose 5-phosphate <=> D-Xylulose 5-phosphate (R05850, EC 5.1.3.4). Catalysed by L-ribulose-5-phosphate 4-epimerase: araD (SCHIN_v1c08070).

Adenine ribonucleotide biosynthesis, IMP => ADP,ATP (module M00049, partly present)
(1) IMP <=> N6-(1,2-Dicarboxyethyl)-AMP. GTP + IMP + L-Aspartate <=> GDP + Orthophosphate + N6-(1,2-Dicarboxyethyl)-AMP (R01135, EC 6.3.4.4). Catalysed by adenylosuccinate synthase: purA (SCHIN_v1c12080).
(2) N6-(1,2-Dicarboxyethyl)-AMP <=> AMP. N6-(1,2-Dicarboxyethyl)-AMP <=> Fumarate + AMP (R01083, EC 4.3.2.2). Catalysed by adenylosuccinate lyase: purB (SCHIN_v1c12070).
(3) AMP <=> ADP. ATP + AMP <=> 2 ADP (R00127, EC 2.7.4.3). Catalysed by adenylate kinase: adk (SCHIN_v1c11150).
(4) ADP <=> ATP. Reaction R00331. No gene is listed for this step.

Pyrimidine ribonucleotide biosynthesis, UMP => UDP/UTP,CDP/CTP (module M00052, partly present)
(1) UMP <=> UDP. ATP + UMP <=> ADP + UDP (R00158, EC 2.7.4.22). Catalysed by uridylate kinase: pyrH (SCHIN_v1c03950).
(2) UDP <=> UTP. Reaction R00156. No gene is listed for this step.
(3) UTP <=> CTP. ATP + UTP + Ammonia <=> ADP + Orthophosphate + CTP (R00571, EC 6.3.4.2). Catalysed by CTP synthase: pyrG (SCHIN_v1c11920). Alternatively: ATP + UTP + L-Glutamine + H2O <=> ADP + Orthophosphate + CTP + L-Glutamate (R00573, EC 6.3.4.2). Catalysed by CTP synthase: pyrG.
(4) CTP <=> CDP. Reaction R00570. No gene is listed for this step.

C1-unit interconversion, prokaryotes (module M00140, partly present)
(1) Tetrahydrofolate <=> 5,10-Methylenetetrahydrofolate. Reaction R00945. No gene is listed for this step.
(2) 5,10-Methylenetetrahydrofolate <=> 5,10-Methenyltetrahydrofolate. 5,10-Methylenetetrahydrofolate + NADP+ <=> 5,10-Methenyltetrahydrofolate + NADPH (R01220, EC 1.5.1.5). Catalysed by methylenetetrahydrofolate dehydrogenase (NADP+) / methenyltetrahydrofolate cyclohydrolase: folD (SCHIN_v1c02600).
(3) 5,10-Methenyltetrahydrofolate <=> 10-Formyltetrahydrofolate. 5,10-Methenyltetrahydrofolate + H2O <=> 10-Formyltetrahydrofolate + H+ (R01655, EC 3.5.4.9). Catalysed by methylenetetrahydrofolate dehydrogenase (NADP+) / methenyltetrahydrofolate cyclohydrolase: folD.
(4) 10-Formyltetrahydrofolate <=> Tetrahydrofolate. Tetrahydrofolate + Formate + ATP <=> ADP + Orthophosphate + 10-Formyltetrahydrofolate (R00943, EC 6.3.4.3). Catalysed by formate--tetrahydrofolate ligase: fhs (SCHIN_v1c02610).

Pyrimidine deoxyribonucleotide biosynthesis, UDP => dTTP (module M00938, partly present)
(1) UDP <=> dUDP. Reaction R02018 (nrdA, nrdB), as in step 7 of module M00053.
(2) dUDP <=> dUTP. Reaction R02331. No gene is listed for this step.
(3) dUTP <=> dUMP. Reaction R02100. No gene is listed for this step.
(4) dUMP <=> dTMP. dUMP + 5,10-Methylenetetrahydrofolate <=> Dihydrofolate + dTMP (R02101, EC 2.1.1.45). Catalysed by thymidylate synthase: thyA (SCHIN_v1c08860).
(5) dTMP <=> dTDP. ATP + dTMP <=> ADP + dTDP (R02094, EC 2.7.4.9). Catalysed by dTMP kinase: tmk (SCHIN_v1c00090).
(6) dTDP <=> dTTP. Reaction R02093. No gene is listed for this step.

Methionine degradation (module M00035, partly present)
(1) L-Methionine <=> S-Adenosyl-L-methionine. Orthophosphate + Diphosphate + S-Adenosyl-L-methionine <=> ATP + L-Methionine + H2O (R00177, EC 2.5.1.6). Catalysed by S-adenosylmethionine synthetase: metK (SCHIN_v1c09570).
(2) S-Adenosyl-L-methionine <=> S-Adenosyl-L-homocysteine. S-Adenosyl-L-methionine + DNA cytosine <=> S-Adenosyl-L-homocysteine + 5-Methylcytosine in DNA (R04858, EC 2.1.1.37). Catalysed by DNA (cytosine-5)-methyltransferase 1: dcm (SCHIN_v1c07680), dcm (SCHIN_v1c08170), dcm (SCHIN_v1c08190), dcm (SCHIN_v1c08230).
(3) S-Adenosyl-L-homocysteine <=> L-Homocysteine. Reaction R00192. No gene is listed for this step.
(4) L-Serine + L-Homocysteine <=> L-Cystathionine. Reaction R01290. No gene is listed for this step.

Further reactions
* Acetaldehyde <=> Acetyl-CoA. Acetaldehyde + CoA + NAD+ <=> Acetyl-CoA + NADH + H+ (R00228, EC 1.2.1.10). Catalysed by acetaldehyde dehydrogenase / alcohol dehydrogenase: adhE (SCHIN_v1c10620).
* Dihydropteroate <=> Dihydrofolate. ATP + Dihydropteroate + L-Glutamate <=> ADP + Orthophosphate + Dihydrofolate (R02237, EC 6.3.2.12, 6.3.2.17). Catalysed by dihydrofolate synthase / folylpolyglutamate synthase: folC (SCHIN_v1c00990).
* Dihydrofolate <=> Tetrahydrofolate. Tetrahydrofolate + NAD+ <=> Dihydrofolate + NADH + H+ (R00936, EC 1.5.1.3). Catalysed by dihydrofolate reductase: dfrA (SCHIN_v1c08850).
* Dihydrofolate <=> Tetrahydrofolate. Tetrahydrofolate + NADP+ <=> Dihydrofolate + NADPH + H+ (R00939, EC 1.5.1.3). Catalysed by dihydrofolate reductase: dfrA.
* 5'-Methylthioadenosine <=> 5-Methylthio-D-ribose. 5'-Methylthioadenosine + H2O <=> Adenine + 5-Methylthio-D-ribose (R01401, EC 3.2.2.9). Catalysed by adenosylhomocysteine nucleosidase: mtn (SCHIN_v1c08360).
* 1-(5'-Phosphoribosyl)-5-amino-4-(N-succinocarboxamide)-imidazole <=> 1-(5'-Phosphoribosyl)-5-amino-4-imidazolecarboxamide. 1-(5'-Phosphoribosyl)-5-amino-4-(N-succinocarboxamide)-imidazole <=> Fumarate + 1-(5'-Phosphoribosyl)-5-amino-4-imidazolecarboxamide (R04559, EC 4.3.2.2). Catalysed by adenylosuccinate lyase: purB.
* Pyruvate <=> (S)-2-Acetolactate. (S)-2-Acetolactate + CO2 <=> 2 Pyruvate (R00226, EC 2.2.1.6). Catalysed by acetolactate synthase I/II/III large subunit: ilvB (SCHIN_v1c02860).
* 2-Oxobutanoate <=> (S)-2-Aceto-2-hydroxybutanoate. Pyruvate + 2-Oxobutanoate <=> (S)-2-Aceto-2-hydroxybutanoate + CO2 (R08648, EC 2.2.1.6). Catalysed by acetolactate synthase I/II/III large subunit: ilvB.
* L-Glutamate <=> L-Glutamyl-tRNA(Glu). tRNA(Glu) + L-Glutamate + ATP <=> L-Glutamyl-tRNA(Glu) + Diphosphate + AMP (R05578, EC 6.1.1.24). Catalysed by nondiscriminating glutamyl-tRNA synthetase: gltX (SCHIN_v1c11950).
* Glycine <=> Ammonia. Glycine + Tetrahydrofolate + NAD+ <=> 5,10-Methylenetetrahydrofolate + Ammonia + CO2 + NADH + H+ (R01221, EC 1.4.1.27). Catalysed by dihydrolipoyl dehydrogenase: pdhD (SCHIN_v1c08340).
* Uridine <=> alpha-D-Ribose 1-phosphate. Uridine + Orthophosphate <=> Uracil + alpha-D-Ribose 1-phosphate (R01876, EC 2.4.2.2). Catalysed by pyrimidine-nucleoside phosphorylase: pdp (SCHIN_v1c08830).
* Guanosine <=> alpha-D-Ribose 1-phosphate. Guanosine + Orthophosphate <=> Guanine + alpha-D-Ribose 1-phosphate (R02147, EC 2.4.2.1). Catalysed by purine-nucleoside phosphorylase: deoD (SCHIN_v1c01340).
* 5-Amino-6-(5'-phospho-D-ribitylamino)uracil <=> 5-Amino-6-(1-D-ribitylamino)uracil. 5-Amino-6-(5'-phospho-D-ribitylamino)uracil + H2O <=> 5-Amino-6-(1-D-ribitylamino)uracil + Orthophosphate (R07280, EC 3.1.3.104). Catalysed by 5-amino-6-(5-phospho-D-ribitylamino)uracil phosphatase: SCHIN_v1c11460.
* Riboflavin <=> FMN. ATP + Riboflavin <=> ADP + FMN (R00549, EC 2.7.1.26). Catalysed by riboflavin kinase / FMN adenylyltransferase: ribF (SCHIN_v1c05380), ribF (SCHIN_v1c06720).
* FMN <=> FAD. ATP + FMN <=> Diphosphate + FAD (R00161, EC 2.7.7.2). Catalysed by riboflavin kinase / FMN adenylyltransferase: ribF.
* Adenylyl-[sulfur-carrier protein] <=> Thiocarboxy-[sulfur-carrier protein]. [Enzyme]-S-sulfanylcysteine + Adenylyl-[sulfur-carrier protein] + Reduced acceptor <=> AMP + Thiocarboxy-[sulfur-carrier protein] + [Enzyme]-cysteine + Acceptor (R07461, EC 2.8.1.4). Catalysed by tRNA uracil 4-sulfurtransferase: thiI (SCHIN_v1c10200).
* N-Succinyl-LL-2,6-diaminoheptanedioate <=> LL-2,6-Diaminoheptanedioate. N-Succinyl-LL-2,6-diaminoheptanedioate + H2O <=> Succinate + LL-2,6-Diaminoheptanedioate (R02734, EC 3.5.1.18). Catalysed by succinyl-diaminopimelate desuccinylase: SCHIN_v1c03900.
* L-Cystathionine <=> L-Homocysteine. L-Cystathionine + H2O <=> L-Homocysteine + Ammonia + Pyruvate (R01286, EC 4.4.1.13). Catalysed by cysteine-S-conjugate beta-lyase: patB (SCHIN_v1c04500).
* L-Homocysteine <=> L-Methionine. 5-Methyltetrahydropteroyltri-L-glutamate + L-Homocysteine <=> Tetrahydropteroyltri-L-glutamate + L-Methionine (R04405, EC 2.1.1.14). Catalysed by 5-methyltetrahydropteroyltriglutamate--homocysteine methyltransferase: metE (SCHIN_v1c03260).
* Cob(II)yrinate a,c diamide <=> Adenosyl cobyrinate a,c diamide. 2 ATP + 2 Cob(II)yrinate a,c diamide + [Reduced NADPH---hemoprotein reductase] <=> 2 Triphosphate + 2 Adenosyl cobyrinate a,c diamide + [Oxidized NADPH---hemoprotein reductase] (R12184, EC 2.5.1.17). Catalysed by cob(I)alamin adenosyltransferase: cobA (SCHIN_v1c10630).
* Nicotinate D-ribonucleotide <=> Deamino-NAD+. ATP + Nicotinate D-ribonucleotide <=> Diphosphate + Deamino-NAD+ (R03005, EC 2.7.7.18). Catalysed by nicotinate-nucleotide adenylyltransferase: nadD (SCHIN_v1c08370).
* Deamino-NAD+ <=> NAD+. ATP + Deamino-NAD+ + Ammonia <=> AMP + Diphosphate + NAD+ (R00189, EC 6.3.1.5). Catalysed by NAD+ synthase: nadE (SCHIN_v1c04800).
* Enzyme N6-(dihydrolipoyl)lysine <=> Enzyme N6-(lipoyl)lysine. Enzyme N6-(dihydrolipoyl)lysine + NAD+ <=> Enzyme N6-(lipoyl)lysine + NADH + H+ (R07618, EC 1.8.1.4). Catalysed by dihydrolipoyl dehydrogenase: pdhD.
* D-Fructose 6-phosphate <=> D-Mannose 6-phosphate. D-Mannose 6-phosphate <=> D-Fructose 6-phosphate (R00772, EC 5.3.1.8). Catalysed by mannose-6-phosphate isomerase: manA (SCHIN_v1c01370).
* Anthraniloyl-CoA <=> 2-Methylquinolin-4-ol. Anthraniloyl-CoA + 2 Malonyl-CoA <=> 2-Methylquinolin-4-ol + 3 CO2 + 3 CoA (R12049, EC 2.3.1.-). Catalysed by acyl carrier protein: acpP (SCHIN_v1c10470).
* 2-Dehydro-3-deoxy-6-phospho-D-gluconate <=> D-Glyceraldehyde 3-phosphate + Pyruvate (R05605, EC 4.1.2.14). Catalysed by 2-dehydro-3-deoxyphosphogluconate aldolase / (4S)-4-hydroxy-2-oxoglutarate aldolase: eda (SCHIN_v1c02410).
* D-Glyceraldehyde 3-phosphate <=> 3-Phospho-D-glycerate. D-Glyceraldehyde 3-phosphate + NADP+ + H2O <=> 3-Phospho-D-glycerate + NADPH + H+ (R01058, EC 1.2.1.9). Catalysed by glyceraldehyde-3-phosphate dehydrogenase (NADP+): gapN (SCHIN_v1c09320).
* Inosine <=> Hypoxanthine. Inosine + Orthophosphate <=> Hypoxanthine + alpha-D-Ribose 1-phosphate (R01863, EC 2.4.2.1). Catalysed by purine-nucleoside phosphorylase: deoD.
* Thiamin monophosphate <=> Thiamine. Thiamin monophosphate + H2O <=> Thiamine + Orthophosphate (R02135, EC 3.1.3.100). Catalysed by ribosome biogenesis GTPase / thiamine phosphate phosphatase: engC (SCHIN_v1c09920).
* Thiamine <=> Thiamin diphosphate. ATP + Thiamine <=> AMP + Thiamin diphosphate (R00619, EC 2.7.6.2). Catalysed by thiamine pyrophosphokinase: thiN (SCHIN_v1c09900).
* S-Adenosyl-L-homocysteine <=> S-Ribosyl-L-homocysteine. S-Adenosyl-L-homocysteine + H2O <=> S-Ribosyl-L-homocysteine + Adenine (R00194, EC 3.2.2.9). Catalysed by adenosylhomocysteine nucleosidase: mtn.
* 3-Oxopropanoate <=> Acetyl-CoA. 3-Oxopropanoate + CoA + NAD+ <=> Acetyl-CoA + CO2 + NADH + H+ (R00705, EC 1.2.1.18, 1.2.1.27). Catalysed by malonate-semialdehyde dehydrogenase (acetylating) / methylmalonate-semialdehyde dehydrogenase: iolA (SCHIN_v1c06500).
* 3-Oxopropanoate <=> Acetyl-CoA. 3-Oxopropanoate + CoA + NADP+ <=> Acetyl-CoA + CO2 + NADPH + H+ (R00706, EC 1.2.1.18). Catalysed by malonate-semialdehyde dehydrogenase (acetylating) / methylmalonate-semialdehyde dehydrogenase: iolA.
* (S)-1-Pyrroline-5-carboxylate <=> L-Proline. L-Proline + NADP+ <=> (S)-1-Pyrroline-5-carboxylate + NADPH + H+ (R01251, EC 1.5.1.2). Catalysed by pyrroline-5-carboxylate reductase: proC (SCHIN_v1c07610).
* Dihydrolipoylprotein <=> Lipoylprotein. Dihydrolipoylprotein + NAD+ <=> Lipoylprotein + NADH + H+ (R03815, EC 1.8.1.4). Catalysed by dihydrolipoyl dehydrogenase: pdhD.
* 1-Acyl-sn-glycerol 3-phosphate <=> Phosphatidate. Phosphatidate + CoA <=> 1-Acyl-sn-glycerol 3-phosphate + Acyl-CoA (R02241, EC 2.3.1.51). Catalysed by 1-acyl-sn-glycerol-3-phosphate acyltransferase: plsC (SCHIN_v1c08840).
* (S)-1-Pyrroline-5-carboxylate <=> L-Proline. L-Proline + NAD+ <=> (S)-1-Pyrroline-5-carboxylate + NADH + H+ (R01248, EC 1.5.1.2). Catalysed by pyrroline-5-carboxylate reductase: proC.
* alpha-D-Glucose 6-phosphate <=> D-Glucose 1-phosphate. D-Glucose 1-phosphate <=> alpha-D-Glucose 6-phosphate (R00959, EC 5.4.2.2). Catalysed by phosphoglucomutase: pgm (SCHIN_v1c04490).
* Phosphatidate <=> CDP-diacylglycerol. CTP + Phosphatidate <=> Diphosphate + CDP-diacylglycerol (R01799, EC 2.7.7.41). Catalysed by phosphatidate cytidylyltransferase: cdsA (SCHIN_v1c08710).
* D-Glucose 1-phosphate <=> D-Glucose 6-phosphate (R08639, EC 5.4.2.2). Catalysed by phosphoglucomutase: pgm.
* D-Ribose 5-phosphate <=> 5-Phospho-alpha-D-ribose 1-diphosphate. ATP + D-Ribose 5-phosphate <=> AMP + 5-Phospho-alpha-D-ribose 1-diphosphate (R01049, EC 2.7.6.1). Catalysed by ribose-phosphate pyrophosphokinase: prs (SCHIN_v1c12100).
* 2-Oxoadipate <=> Glutaryl-CoA. 2-Oxoadipate + CoA + NAD+ <=> Glutaryl-CoA + CO2 + NADH + H+ (R01933, EC 1.2.1.-). Catalysed by dihydrolipoyl dehydrogenase: pdhD.
* Octanoic acid <=> [Lipoyl-carrier protein E2]-N6-octanoyl-L-lysine. ATP + Octanoic acid + Lipoyl-carrier protein E2 <=> [Lipoyl-carrier protein E2]-N6-octanoyl-L-lysine + AMP + Diphosphate (R12429, EC 6.3.1.20). Catalysed by lipoate---protein ligase: lplA (SCHIN_v1c08300).
* CoA <=> Acyl-carrier protein. CoA + Apo-[acyl-carrier protein] <=> Adenosine 3',5'-bisphosphate + Acyl-carrier protein (R01625, EC 2.7.8.7). Catalysed by holo-[acyl-carrier protein] synthase: acpS (SCHIN_v1c08870).
* Propanoyl-CoA <=> Propanoyl phosphate. Propanoyl-CoA + Orthophosphate <=> Propanoyl phosphate + CoA (R00921, EC 2.3.1.8). Catalysed by phosphate acetyltransferase: eutD.
* Pyruvate <=> Acetyl-CoA. Pyruvate + CoA + NAD+ <=> Acetyl-CoA + CO2 + NADH + H+ (R00209, EC 1.2.1.104). Catalysed by pyruvate dehydrogenase E1 component subunit alpha: pdhA (SCHIN_v1c08310); pyruvate dehydrogenase E1 component subunit beta: pdhB (SCHIN_v1c08320); dihydrolipoyl dehydrogenase: pdhD; pyruvate dehydrogenase E2 component (dihydrolipoyllysine-residue acetyltransferase): pdhC (SCHIN_v1c08330).
* Pyruvate <=> Acetyl-CoA. Acetyl-CoA + Formate <=> CoA + Pyruvate (R00212, EC 2.3.1.54). Catalysed by formate C-acetyltransferase: pflD (SCHIN_v1c10610).
* Pyruvate <=> (S)-Lactate. (S)-Lactate + NAD+ <=> Pyruvate + NADH + H+ (R00703, EC 1.1.1.27). Catalysed by L-lactate dehydrogenase: ldh (SCHIN_v1c01180).
* Pyruvate <=> L-Cysteine. L-Cysteine + H2O <=> Hydrogen sulfide + Pyruvate + Ammonia (R00782, EC 4.4.1.13). Catalysed by cysteine-S-conjugate beta-lyase: patB.
* L-Cystine <=> Thiocysteine. L-Cystine + H2O <=> Pyruvate + Ammonia + Thiocysteine (R02408, EC 4.4.1.13). Catalysed by cysteine-S-conjugate beta-lyase: patB.
* Phosphoenolpyruvate <=> Pyruvate. Nucleoside triphosphate + Pyruvate <=> NDP + Phosphoenolpyruvate (R02320, EC 2.7.1.40). Catalysed by pyruvate kinase: pyk.
* 2-Oxoglutarate <=> Succinyl-CoA. 2-Oxoglutarate + CoA + NAD+ <=> Succinyl-CoA + CO2 + NADH + H+ (R08549, EC 1.2.1.105). Catalysed by dihydrolipoyl dehydrogenase: pdhD.
* (S)-Methylmalonate semialdehyde <=> Propanoyl-CoA. (S)-Methylmalonate semialdehyde + CoA + NAD+ <=> Propanoyl-CoA + CO2 + NADH + H+ (R00935, EC 1.2.1.27). Catalysed by malonate-semialdehyde dehydrogenase (acetylating) / methylmalonate-semialdehyde dehydrogenase: iolA.
* Isoquercitrin <=> Rutin. Rutin + H2O <=> Isoquercitrin + beta-L-Rhamnose (R13063, EC 3.2.1.40). Catalysed by alpha-L-rhamnosidase: SCHIN_v1c08020.
* 2-Deoxy-5-keto-D-gluconic acid 6-phosphate <=> 2-Deoxy-5-keto-D-gluconic acid. 2-Deoxy-5-keto-D-gluconic acid + ATP <=> 2-Deoxy-5-keto-D-gluconic acid 6-phosphate + ADP (R05661, EC 2.7.1.92). Catalysed by 5-dehydro-2-deoxygluconokinase: iolC (SCHIN_v1c06510).
* GTP <=> Guanosine 3'-diphosphate 5'-triphosphate. ATP + GTP <=> AMP + Guanosine 3'-diphosphate 5'-triphosphate (R00429, EC 2.7.6.5). Catalysed by GTP diphosphokinase / guanosine-3',5'-bis(diphosphate) 3'-diphosphatase: relA (SCHIN_v1c05790).
* Guanosine 3',5'-bis(diphosphate) <=> GDP. Guanosine 3',5'-bis(diphosphate) + H2O <=> GDP + Diphosphate (R00336, EC 3.1.7.2). Catalysed by GTP diphosphokinase / guanosine-3',5'-bis(diphosphate) 3'-diphosphatase: relA.
* GDP <=> GTP. GTP + Pyruvate <=> GDP + Phosphoenolpyruvate (R00430, EC 2.7.1.40). Catalysed by pyruvate kinase: pyk.
* Guanine <=> GMP. GMP + Diphosphate <=> Guanine + 5-Phospho-alpha-D-ribose 1-diphosphate (R01229, EC 2.4.2.8). Catalysed by hypoxanthine phosphoribosyltransferase: hprT (SCHIN_v1c03360), hprT (SCHIN_v1c05780), hprT (SCHIN_v1c12060).
* Xanthine <=> Xanthosine 5'-phosphate. Xanthosine 5'-phosphate + Diphosphate <=> Xanthine + 5-Phospho-alpha-D-ribose 1-diphosphate (R02142, EC 2.4.2.8). Catalysed by hypoxanthine phosphoribosyltransferase: hprT.
* Xanthosine <=> Xanthine. Xanthosine + Orthophosphate <=> Xanthine + alpha-D-Ribose 1-phosphate (R02297, EC 2.4.2.1). Catalysed by purine-nucleoside phosphorylase: deoD.
* dGTP <=> dGMP. dGTP + H2O <=> dGMP + Diphosphate (R01855, EC 3.6.1.-). Catalysed by XTP/dITP diphosphohydrolase: rdgB (SCHIN_v1c05450).
